Lactobacillus casei A2-362 (Tjmoutinho/Lactobacillus): Glycine, serine and threonine metabolism
Organism: Lacticaseibacillus casei
20 reactions and 23 genes.
The model file names no subsystems; reactions are grouped by the subsystem or pathway that their identifiers have in BiGG, VMH, KEGG or MetaCyc, so a group may be only a fragment of its pathway.

reaction | equation | compartment | EC | gene rule | PMID
rxn00337_c: ATP:L-aspartate 4-phosphotransferase | ATP + L-Aspartate <-> ADP + 4-Phospho-L-aspartate | cytosol | 2.7.2.4 | 1051653_._4_._peg_._2737 or 1051653_._4_._peg_._3212 | -
rxn01643_c: L-Aspartate-4-semialdehyde:NADP+ oxidoreductase (phosphorylating) | NADPH + H+ + 4-Phospho-L-aspartate -> NADP + Phosphate + L-Aspartate4-semialdehyde | cytosol | 1.2.1.11 | 1051653_._4_._peg_._2735 or 1051653_._4_._peg_._2735 | -
rxn01301_c: L-Homoserine:NAD+ oxidoreductase | NAD + L-Homoserine <-> NADH + H+ + L-Aspartate4-semialdehyde | cytosol | 1.1.1.3 | 1051653_._4_._peg_._3211 or 1051653_._4_._peg_._3211 | -
rxn01302_c: L-Homoserine:NADP+ oxidoreductase | NADP + L-Homoserine <-> NADPH + H+ + L-Aspartate4-semialdehyde | cytosol | 1.1.1.3 | 1051653_._4_._peg_._3211 or 1051653_._4_._peg_._3211 | -
rxn01102_c: ATP:(R)-glycerate 3-phosphotransferase | ATP + Glycerate <-> ADP + H+ + 3-Phosphoglycerate | cytosol | 2.7.1.31 | 1051653_._4_._peg_._532 or 1051653_._4_._peg_._21 | -
rxn01101_c: 3-Phospho-D-glycerate:NAD+ 2-oxidoreductase | NAD + 3-Phosphoglycerate <-> NADH + H+ + 3-Phosphonooxypyruvate | cytosol | 1.1.1.95 | 1051653_._4_._peg_._1097 or 1051653_._4_._peg_._307 | -
rxn01013_c: D-Glycerate:NADP+ 2-oxidoreductase | NADP + Glycerate <-> NADPH + H+ + Hydroxypyruvate | cytosol | 1.1.1.79, 1.1.1.81 | 1051653_._4_._peg_._2820 or 1051653_._4_._peg_._2820 | -
rxn01011_c: D-Glycerate:NAD+ 2-oxidoreductase | NAD + Glycerate <-> NADH + H+ + Hydroxypyruvate | cytosol | 1.1.1.26, 1.1.1.29, 1.1.1.81 | 1051653_._4_._peg_._2820 or 1051653_._4_._peg_._2820 or 1051653_._4_._peg_._2820 | -
rxn01300_c: ATP:L-homoserine O-phosphotransferase | ATP + L-Homoserine <-> ADP + H+ + O-Phospho-L-homoserine | cytosol | 2.7.1.39 | 1051653_._4_._peg_._3209 | -
rxn01069_c: O-phospho-L-homoserine phosphate-lyase (adding water;L-threonine-forming) | H2O + O-Phospho-L-homoserine -> Phosphate + L-Threonine | cytosol | 4.2.3.1, 4.2.99.2 | 1051653_._4_._peg_._3210 | -
rxn00737_c: L-threonine ammonia-lyase (2-oxobutanoate-forming) | L-Threonine -> NH3 + 2-Oxobutyrate | cytosol | 4.3.1.19 | 1051653_._4_._peg_._3235 | -
rxn00404_c: L-Arginine:glycine amidinotransferase | Glycine + L-Arginine <-> Ornithine + Glycocyamine | cytosol | 2.1.4.1 | 1051653_._4_._peg_._2461 | -
rxn12191_c: rxn12191 | NADP + Choline <-> NADPH + H+ + Betaine aldehyde | cytosol | 1.1.1.-, 1.1.1.1 | 1051653_._4_._peg_._180 or 1051653_._4_._peg_._2044 | -
rxn10770_c: choline dehydrogenase | NAD + Choline <-> NADH + H+ + Betaine aldehyde | cytosol | 1.1.1.1 | 1051653_._4_._peg_._180 or 1051653_._4_._peg_._2044 | -
rxn00742_c: L-cystathionine cysteine-lyase (deaminating; 2-oxobutanoate-forming) | H2O + Cystathionine -> NH3 + L-Cysteine + 2-Oxobutyrate | cytosol | 4.4.1.1 | 1051653_._4_._peg_._2 | -
rxn00165_c: L-serine ammonia-lyase | L-Serine -> NH3 + Pyruvate | cytosol | 4.2.1.13, 4.3.1.17, 4.3.1.19 | 1051653_._4_._peg_._1785 and 1051653_._4_._peg_._1786 | -
rxn06493_c: dihydrolipoylprotein:NAD+ oxidoreductase | NAD + Dihydrolipolprotein <-> NADH + H+ + Lipoylprotein | cytosol | 1.8.1.4 | 1051653_._4_._peg_._753 or 1051653_._4_._peg_._753 | -
rxn00692_c: 5,10-Methylenetetrahydrofolate:glycine hydroxymethyltransferase | H2O + Glycine + 5-10-Methylenetetrahydrofolate <-> L-Serine + Tetrahydrofolate | cytosol | 2.1.2.1 | 1051653_._4_._peg_._736 | -
rxn01964_c: L-serine hydro-lyase [adding 1-C-(indol-3-yl)glycerol 3-phosphate; L-tryptophan and glyceraldehyde-3-phosphate-forming] | L-Serine + Indoleglycerol phosphate -> H2O + L-Tryptophan + Glyceraldehyde3-phosphate | cytosol | 4.2.1.20 | 1051653_._4_._peg_._2420 and 1051653_._4_._peg_._2421 | -
rxn06600_c: S-aminomethyldihydrolipoylprotein:(6S)-tetrahydrofolate aminomethyltransferase (ammonia-forming) | Tetrahydrofolate + S-Aminomethyldihydrolipoylprotein -> NH3 + 5-10-Methylenetetrahydrofolate + Dihydrolipolprotein | cytosol | 2.1.2.10 | 1051653_._4_._peg_._753 or 1051653_._4_._peg_._2201 | -